Lactobacillus paracollinoides DSM 15502 = JCM 11969 (Tjmoutinho/Lactobacillus): Phenylalanine, tyrosine and tryptophan biosynthesis
Organism: Secundilactobacillus paracollinoides DSM 15502 = JCM 11969
12 reactions and 19 genes.
The model file names no subsystems; reactions are grouped by the subsystem or pathway that their identifiers have in BiGG, VMH, KEGG or MetaCyc, so a group may be only a fragment of its pathway.

reaction | equation | compartment | EC | gene rule | PMID
rxn01740_c: Shikimate:NADP+ 3-oxidoreductase | NADP + Shikimate ⇌ NADPH + H+ + 3-Dehydroshikimate | cytosol | 1.1.1.25, 1.1.1.282 | 1423785_._3_._peg_._1584 | -
rxn01255_c: 5-O-(1-Carboxyvinyl)-3-phosphoshikimate phosphate-lyase (chorismate-forming) | 5-O--1-Carboxyvinyl-3-phosphoshikimate → Phosphate + Chorismate | cytosol | 4.2.3.5 | 1423785_._3_._peg_._2385 | -
rxn00727_c: Chorismate pyruvate-lyase (amino-accepting) | L-Glutamine + Chorismate → Pyruvate + L-Glutamate + H+ + Anthranilate | cytosol | 4.1.3.27 | (1423785_._3_._peg_._3773 or 1423785_._3_._peg_._3774) and 1423785_._3_._peg_._3772 | -
rxn00791_c: N-(5-Phospho-D-ribosyl)anthranilate:pyrophosphate phosphoribosyl-transferase | Anthranilate + PRPP → PPi + H+ + N-5-phosphoribosyl-anthranilate | cytosol | 2.4.2.18 | 1423785_._3_._peg_._3770 | -
rxn02508_c: N-(5-Phospho-beta-D-ribosyl)anthranilate ketol-isomerase | N-5-phosphoribosyl-anthranilate ⇌ 1-(2-carboxyphenylamino)-1-deoxyribulose 5-phosphate | cytosol | 5.3.1.24 | 1423785_._3_._peg_._3767 | -
rxn02507_c: 1-(2-Carboxyphenylamino)-1-deoxy-D-ribulose-5-phosphate carboxy-lyase(cyclizing) | H+ + 1-(2-carboxyphenylamino)-1-deoxyribulose 5-phosphate → H2O + CO2 + Indoleglycerol phosphate | cytosol | 4.1.1.48 | 1423785_._3_._peg_._3768 | -
rxn01682_c: (1S,2R)-1-C-(indol-3-yl)glycerol 3-phosphate D-glyceraldehyde-3-phosphate-lyase | Indoleglycerol phosphate ⇌ Glyceraldehyde3-phosphate + indol | cytosol | 4.1.2.8, 4.2.1.20 | (1423785_._3_._peg_._3765 and 1423785_._3_._peg_._3766) or 1423785_._3_._peg_._739 | -
rxn00474_c: L-serine hydro-lyase (adding indole; L-tryptophan-forming) | L-Serine + indol → H2O + L-Tryptophan | cytosol | 4.2.1.122, 4.2.1.20 | (1423785_._3_._peg_._3765 and 1423785_._3_._peg_._3766) or 1423785_._3_._peg_._739 | -
rxn00726_c: chorismate pyruvate-lyase (amino-accepting; anthranilate-forming) | NH3 + Chorismate → H2O + Pyruvate + H+ + Anthranilate | cytosol | 4.1.3.27 | (1423785_._3_._peg_._3773 or 1423785_._3_._peg_._3774) and 1423785_._3_._peg_._3772 | -
rxn01332_c: Phosphoenolpyruvate:D-erythrose-4-phosphate C-(1-carboxyvinyl)transferase (phosphate hydrolysing, 2-carboxy-2-oxoethyl-forming) | H2O + Phosphoenolpyruvate + D-Erythrose4-phosphate → Phosphate + DAHP | cytosol | 2.5.1.54, 4.1.2.15 | 1423785_._3_._peg_._1578 or 1423785_._3_._peg_._1579 or 1423785_._3_._peg_._1593 | -
rxn02212_c: 2-Dehydro-3-deoxy-D-arabino-heptonate 7-phosphate phosphate-lyase (cyclyzing) | DAHP → Phosphate + 5-Dehydroquinate | cytosol | 4.2.3.4 | 1423785_._3_._peg_._1580 or 1423785_._3_._peg_._1594 or 1423785_._3_._peg_._1595 | -
rxn02213_c: 3-Dehydroquinate hydro-lyase | 5-Dehydroquinate → H2O + 3-Dehydroshikimate | cytosol | 4.2.1.10 | 1423785_._3_._peg_._1587 or 1423785_._3_._peg_._1588 | -